Folate Metabolism in an organism or community that the file does not name
Subsystem of ML_bin_16_pep (JianfengLiu1/Biohydrogen_GEMs_iMeta), a genome-scale metabolic model of an organism or community that the file does not name. It holds 9 reactions and 9 genes.
The model file names no subsystems; reactions are grouped by the subsystem or pathway that their identifiers have in BiGG, VMH, KEGG or MetaCyc, so a group may be only a fragment of its pathway.

reaction | equation | compartment | EC | gene rule | PMID
Alkaline phosphatase  Dihydroneopterin | 2-Amino-4-hydroxy-6-(erythro-1,2,3-trihydroxypropyl)dihydropteridine triphosphate + 3 H2O → Dihydroneopterin + 2 H+ + 3 Phosphate | cytosol | 3.1.3.1 | ML_bin_16_GM001938 | -
Formate-tetrahydrofolate ligase | ATP + Formate + 5,6,7,8-Tetrahydrofolate → 10-Formyltetrahydrofolate + ADP + Phosphate | cytosol | 6.3.4.3 | ML_bin_16_GM002143 | -
Methenyltetrahydrofolate cyclohydrolase | H2O + 5,10-Methenyltetrahydrofolate ⇌ 10-Formyltetrahydrofolate + H+ | cytosol | 1.5.1.15, 3.5.4.9 | ML_bin_16_GM000840 or ML_bin_16_GM002143 | -
Glycolaldehyde dehydrogenase | Glycolaldehyde + H2O + NAD+ → Glycolate + 2 H+ + NADH | cytosol | 1.2.1.21 | - | -
Glycine Cleavage System | Glycine + NAD+ + 5,6,7,8-Tetrahydrofolate → CO2 + 5,10-Methylenetetrahydrofolate + NADH + Ammonium | cytosol | 1.4.4.2, 1.8.1.4, 2.1.2.10 | ML_bin_16_GM002448 or (ML_bin_16_GM002447 and ML_bin_16_GM002448) | -
Methylenetetrahydrofolate dehydrogenase (NADP) | 5,10-Methylenetetrahydrofolate + NADP+ ⇌ 5,10-Methenyltetrahydrofolate + NADPH | cytosol | 1.5.1.5 | ML_bin_16_GM000840 or ML_bin_16_GM002143 | -
5 10 methylenetetrahydrofolatereductase  NADPH | 2 H+ + 5,10-Methylenetetrahydrofolate + NADPH → 5-Methyltetrahydrofolate + NADP+ | cytosol | 1.5.1.20 | ML_bin_16_GM001572 | -
2-amino-4-hydroxy-6-hydroxymethyldihydropteridine diphosphokinase | 2 Amino 4 hydroxy 6 hydroxymethyl 7 8 dihydropteridine + ATP → 2 Amino 4 hydroxy 6 hydroxymethyl 7 8 dihydropteridine diphosphate + AMP + H+ | cytosol | - | ML_bin_16_GM001769 or ML_bin_16_GM002133 | -
Dihydropteroate synthase | 2 Amino 4 hydroxy 6 hydroxymethyl 7 8 dihydropteridine diphosphate + 4-Aminobenzoate → Dihydropteroate + Diphosphate | cytosol | 2.5.1.15 | ML_bin_16_GM002132 | -